AGORA2 Escherichia coli ATCC 700728: Exchange/demand reaction
Organism: Escherichia coli ATCC 700728
575 reactions and 118 genes.

- ATP + Water => ADP + proton + hydrogenphosphate in the cytosol. Demand for ATP, Cytosolic, no gene assigned.
- => DNA replication in the cytosol. DNA replication, encoded by unknown gene and BC33_RS06920 and BC33_RS09960 and unknown gene and BC33_RS03700 and unknown gene and (BC33_RS03695 or WP_000059116.1) and BC33_RS19595 and unknown genes and BC33_RS12020 and (BC33_RS01695 or WP_000290823.1 or WP_000126695.1 or BC33_RS17185) and unknown gene and BC33_RS17970 and BC33_RS06985 and BC33_RS03175 and BC33_RS21995 and (BC33_RS10775 or WP_001281251.1) and BC33_RS20360 and (WP_001295576.1 or BC33_RS15535) and (WP_001411704.1 or WP_000918827.1 or WP_000833626.1 or BC33_RS06770 or WP_000783684.1) and unknown gene and (WP_000072067.1 or BC33_RS03710).
- => Protein biosynthesis in the cytosol. Protein biosynthesis, encoded by BC33_RS12885 and BC33_RS02985 and BC33_RS22070 and BC33_RS02905 and BC33_RS09065 and BC33_RS02975 and BC33_RS09500 and BC33_RS02880 and BC33_RS06185 and BC33_RS02935 and BC33_RS06180 and BC33_RS02115 and BC33_RS18020 and BC33_RS19585 and BC33_RS02990 and (BC33_RS02835 or WP_000004459.1) and BC33_RS13650 and BC33_RS02925 and BC33_RS05600 and BC33_RS02960 and BC33_RS02920 and BC33_RS21975 and BC33_RS04535 and (BC33_RS21265 or BC33_RS0125655) and BC33_RS0125650 and BC33_RS02970 and BC33_RS02915 and BC33_RS02910 and BC33_RS04210 and BC33_RS02940 and BC33_RS13665 and unknown gene and BC33_RS00970 and BC33_RS02865 and BC33_RS17665 and BC33_RS00720 and BC33_RS00070 and BC33_RS00965 and BC33_RS02980 and BC33_RS05775 and BC33_RS09050 and unknown gene and BC33_RS02895 and (BC33_RS07165 or BC33_RS21260 or BC33_RS12025) and BC33_RS13660 and unknown gene and BC33_RS05780 and BC33_RS02120 and BC33_RS14045 and BC33_RS02900 and BC33_RS02950 and BC33_RS02875 and BC33_RS06775 and BC33_RS13645 and BC33_RS08700 and BC33_RS11555 and BC33_RS04530 and BC33_RS20055 and BC33_RS05990 and unknown gene and BC33_RS22760 and BC33_RS0123165 and BC33_RS02125 and BC33_RS02955 and BC33_RS00975 and BC33_RS04205 and BC33_RS03690 and BC33_RS05995 and BC33_RS13655 and BC33_RS17490 and BC33_RS02885 and (BC33_RS01330 or BC33_RS07700) and BC33_RS02965 and BC33_RS02930 and BC33_RS12835 and BC33_RS06285 and BC33_RS02945.
- => RNA transcription in the cytosol. RNA transcription, encoded by unknown gene and BC33_RS02110 and unknown gene and BC33_RS02870 and BC33_RS02105 and (WP_001031057.1 or BC33_RS06265) and unknown gene and BC33_RS06820 and BC33_RS10315 and BC33_RS09220 and (BC33_RS03685 or WP_000239733.1) and BC33_RS09060 and (WP_000437371.1 or BC33_RS06765).
Boundary reactions, cytosol, leaves the system: 4-Hydroxy-benzyl alcohol; 5-deoxyribose; 5-Methylthio-D-ribose; S-Adenosyl-4-methylthio-2-oxobutanoate; glycolaldehyde; Hydroquinone; Sodium; Biotin; 5-Deoxyadenosine; glycine betaine; KDO(2)-lipid IV(A) with laurate; [ThiS protein].
Boundary reactions, cytosol, both ways: 4,5-dihydroxy-2,3-pentanedione; Produced biomass; 5,6-Dimethylbenzimidazole; Sulfur; Thiocarboxy-[ThiS protein].
Boundary reactions, extracellular space, both ways: 1,5-Diaminopentane; 1-hydroxy S-ibuprofen; 1-hydroxy S-ibuprofen-glucuronide; 1-OH-midazolam-glucuronide; 1-OH-midazolam; 2-Dehydro-3-deoxy-D-gluconate; 2-Demethylmenaquinone 8; 2-hydroxy-atorvastatin-acid / ortho-hydroxy-atorvastatin acid; 2-hydroxy-atorvastatin-acyl-glucuronide; 2-hydroxy-atorvastatin-lactone / ortho-hydroxy-atorvastatin lactone; 2-hydroxy-atorvastatin-lactone-glucuronide; 2-hydroxy-S-ibuprofen; 2-hydroxy S-ibuprofen-glucuronide; 2-Oxobutanoate; 2-Hydroxycarbamazepine; 2-Hydroxy Carbamazepine Glucuronide; 2-Hydroxymetronidazole; 2-Hydroxymetronidazole Glucuronide; L-dopa; 3-hydroxy S-ibuprofen; 3-hydroxy S-ibuprofen-glucuronide; 3-methoxy-acetaminophen; 3-Hydroxycarbamazepine; 3-Hydroxy Carbamazepine Glucuronide; 3-Hydroxydesloratadine; 3-Hydroxydesloratadine Glucuronide; 3-Hydroxy N-Desethylamiodarone (3-Hydroxy_MDEA) (M8); 3-Hydroxy N-Desethylamiodarone Glucuronide (3-Hydroxy_MDEA_Glc) (M15); 3-Hydroxymorphinan; 3-Hydroxymorphinan O-Glucuronide; 4-Aminobutanoate; 4-Aminobenzoate; 4-Dehydroxytempol; 4-Dehydroxytempol 1-O-Glucuronide; 4-OH-midazolam-glucuronide; 4-Hydroxydiclofenac; 4-Hydroxydiclofenac Glucuronide; 4-Hydroxybenzyl Ketoprofen; 4-Hydroxybenzyl Ketoprofen Glucuronide; 4-Hydroxy Levamisole (M1); 4-Hydroxy Levamisole Glucuronide; 4-Hydroxymethamphetamine; 4-Hydroxymethamphetamine Glucuronide; 4-Hydroxypropanolol; 4-Hydroxypropranolol Glucuronide; 4-Hydroxytriazolam; 4-Hydroxy Triazolam Glucuronide; 4-Hydroxyvoriconazole; 4-Hydroxyvoriconazole Glucuronide; 4-OH-midazolam; 5-Aminosalicylic Acid (Mesalamine); 5-Fluorouracil; 5-Methyltetrahydrofolate; 5-Hydroxy-Sulfapyridine; 5-Hydroxy-Sulfapyridine-O-Glucuronide; 5-hydroxy-fluvastatin; 5-hydroxy-fluvastatin-glucuronide; 6-beta-OH-gliclazide; 6-beta-OH-gliclazide-glucuronide; 6-hydroxy-fluvastatin; 6-hydroxy-fluvastatin-glucuronide; 7-Aminoclonazepam; 7-beta-OH-gliclazide; 7-beta-OH-gliclazide-glucuronide; 7-Dehydrochenodeoxycholate; 3alpha,12alpha-Dihydroxy-7-oxo-5beta-cholanate; 7-hydroxy-Efavirenz; 7-hydroxy-Efavirenz Glucuronide; 8,14-Dihydroxyefavirenz; 8,14-Dihydroxyefavirenz Glucuronide; 8-hydroxy-Efavirenz; 8-hydroxy-Efavirenz Glucuronide; chenodeoxycholate; L-cysteate(1-); N-Hydroxylated Phenacetin; N-Hydroxylated Phenacetin Glucuronide; R-6-Hydroxywarfarin; R-6-Hydroxywarfarin Glucuronate; R-7-Hydroxywarfarin; R-7-Hydroxy Warfarin Glucuronate; R-8-Hydroxywarfarin; R-8-Hydroxywarfarin Glucuronate; S-4-Hydroxywarfarin; S-4-Hydroxywarfarin Glucuronate; S-6-Hydroxywarfarin; S-6-Hydroxywarfarin Glucuronate; Acetate; N-Acetyl-5-Aminosalicylic Acid; Acetyl 4-Aminobenzoylglycine; Acetyl 4-Aminobenzoylglycine Glucuronide; Acetaldehyde; N-acetyl-D-glucosamine; N-Acetylisoniazid; acetaminophen/ paracetamol; Acetaminophen Glucuronide; Acetaminophen glucuronide; Adenosine; Adenosylcobalamin; 2-Oxoglutarate; D-alanine; L-alanine; L-alanyl-L-aspartate; L-alanyl-L-glutamine; L-alanyl-L-glutamate; L-alanylglycine; L-alanyl-L-histidine; L-alanyl-L-leucine; L-alanyl-L-threonine; Allantoin; 4-Hydroxyalprazolam; 4-Hydroxyalprazolam Glucuronide; Alpha-Hydroxyalprazolam; Alpha-Hydroxyalprazolam Glucuronide; Desmethylalfentanil (AM14); Desmethylalfentanil Glucuronide (AM14 Glucuronide); AM1c (cyclosporine); AM1c-glucuronide (cyclosporine); N-(4-Hydroxyphenyl)Propanamide (AM5); N-(4-Hydroxyphenyl)Propanamide Glucuronide (AM5 Glucuronide); Desmethylnoralfentanil (AM6); Desmethylnoralfentanil Glucuronide (AM6 Glucuronide); Amiodarone; Carboxylamiodarone (M12); Carboxylamiodarone Glucuronide (M19); Amiodarone Glucuronide (M16); 4-Aminobenzoylglycine; 4-Aminobenzoylglycine Glucuronide; Oxidation Product Of M3 M6; Amantadine M6 Glucuronide; 7-Amino Nitrozepam; L-arabinose; Arbutin; L-arginine; L-asparagine; arsenite; arsenate; L-aspartate; atorvastatin-acid; atorvastatin-acyl-glucuronide / G2; atorvastatin-ether-glucuronide -G1; atorvastatin-lactone; atorvastatin-lactone-ether-glucuronide / G3; (Bis-(P-Hydroxyphenyl)-Pyridyl-2-Methane; Bis-(P-Hydroxy-Phenyl)-Pyridyl-2-Methane Glucuronide; BILR 355; BILR M10; BILR M12; BILR M14; BILR M15; BILR M16.
Boundary reactions, extracellular space, both ways: BILR M7; Bosentan; Bosentan Glucuronide; Biotin; butanesulfonate; benzoate; Benzoic Acid Glucuronide; Benzamide; calcium(2+); S-carboxy ibuprofen; S-carboxy ibuprofen glucuronide; Cob(I)alamin; Cob(II)alamin; Carbamazepine; Carbamazepine Glucuronide; Cadmium; CD6168; CD6168 Glucuronide; L-cysteinylglycine; Chloramphenicol; Chloramphenicol 3-Glucuronide; Choline; Cholate; Citrate; Chloride; Celecoxib; Carboxycelecoxib; Carboxycelecoxib Glucuronide; Celecoxib Glucuronide; Clopidogrel Carboxylic Acid; Clopidogrel Acyl-Beta-D-Glucuronide; Carbon dioxide; Co2+; L-Carnitine; cerivastatin-M1; cerivastatin-M23; cytosine; crotonobetaine; Cu2+; cerivastatin-M1-glucuronide; cerivastatin-M23-glucuronide; Cyanate; Cytidine; Clonazepam; Deaminated Amiodarone (M5); Deaminated Amiodarone Glucuronide (M14); 2-deoxyadenosine; Diclofenac; Diclofenac Acyl Glucuronide; deoxycholic acid; Deoxycytidine; Di-N-Desethylamiodarone (DDEA); Di-N-Desethylamiodarone Glucuronide Conjugate (DDEA_Glc); Desmethylastemizole; Desmethylastemozole Glucuronide; Gemcitabine; 2,2-Difluorodeoxyuridine; glycochenodeoxycholate; Deoxyguanosine; 2,3-dihydroxicinnamic acid; 3-(2,3-Dihydroxyphenyl)propanoate; Digoxin; Digoxin 16-Glucuronide; Deoxyinosine; Deleobuvir; Deleobuvir Glucuronide; Dimethylamine; Dimethyl sulfide; Dimethyl sulfoxide; 5-O-Desmethyl Donepezil; 6-O-Desmethyldonepezil; Donepezil Metabolite M11; Donepezil Metabolite M12; Donepezil Metabolite M13; Donepezil Metabolite M14; Donepezil Metabolite M9; Etravarine Dihydroxylated (M4, M5, M6); Etravarine Dihydroxylated Glucuronide; Dihydroxyvoriconazole; Dihydroxyvoriconazole Glucuronide; Dopamine; 2-deoxy-D-ribose; Deoxyuridine; Dextrorphan; Dextrorphan O-Glucuronide; Efavirenz; Efavirenz Glucuronide; Eltrombopag; Eltrombopag Glucuronide (M2); Eltrombopag M3 (Glucuronide Conjugate); Eltrombopag M4 (Glucuronide Conjugate); Estradiol c; 17beta-estradiol 3-glucosiduronic acid; Estriol c; 16-Glucuronide-estriol; Estrone cytosol; estrone 3-glucosiduronic acid; Ethanolamine; ethanesulfonate; Ethanol; Ezetimibe; Ezetimibe Glucuronide; formaldehyde; 5-Fluorocytosine; Fe2+; Fe3+; Ferrichrome; Folate; Formate; D-Fructose; D-Fructuronate; L-Fucose 1-phosphate; Fumarate; fluvastatin; fluvstatin-glucuronide; des-isopropyl-dihydro-fluvastatin-tetranor; des-isopropyl-dihydro-fluvastatin-tetranor-glucuronide; D-Glucose 6-phosphate; D-Galactose; D-Galactarate; D-Galactonate; galactitol; D-Galacturonate; D-Glucosamine; gamma-butyrobetaine; glycocholate; glucuronide-conjugate of 3-methoxy-acetaminophen; D-glucose; D-gluconate; D-glucarate(2-); D-glucuronate; L-glutamine; Galantamine; Galantamine Glucuronide; L-glutamate; Glycine; Glycyl-L-asparagine; Glycyl-L-aspartate; glycine betaine; Glycerol; Glycerol 3-phosphate; Gly-Cys; Glycyl-L-glutamine; Glycyl-L-glutamate; Glycylleucine; Glycyl-L-methionine; Glycylphenylalanine; Glycylproline; Glycyl-L-tyrosine; Gemfibrozil.
Boundary reactions, extracellular space, both ways: Gemfibrozil 1-O-Beta-Glucuronide; Gemfibrozil M1 (4-Ring Hydroxylated Metabolite); Gemfibrozil M2 (Benzyl Alcohol Metabolite); Gemfibrozil M3 (Benzoic Acid Metabolite); M3 Glucuronide; M2 Glucuronide; M1 Glucuronide; Guanosine; glucuronide-thiomethyl-acetaminophen conjugate; proton; Hydrogen; Water; Hexadecanoate (n-C16:0); hexanesulfonate; Hg2+; L-histidine; Hesperetin; Hesperetin 3,7-Diglucuronide; Hesperetin 3-O-Glucuronide (Aglycone Of Hesperidin); Hesperetin 3-O-Sulfate; Hesperetin 3-O-Glucuronide 7-Sulfate; Hesperetin 7-O-Glucuronide (Aglycone Of Hesperidin); Hesperetin 7-O-Sulfate; Hesperetin 7-O-Glucuronide 3-Sulfate; Hypoxanthine; ibuprofen-S; ibuprofen acyl glucuronide; L-Idonate; L-isoleucine; Indomethacin; Indomethacin Glucuronide; indole-3-acetate; Indole; Inosine; Indinavir; Indanyl Glucuronide M1; Isethionic acid; Isoniazid; Isosorbide 5-Mononitrate; Isosorbide 5-Mononitrate 2-Beta-D-Glucuronide; potassium; Ketoprofen (2-(3-Benzoylphenyl)Propionic Acid); Ketoprofen Glucuronide; D-lactate; L-lactate; Lactulose; Lactose; L-leucine; Losartan-E3174/ losartan-M6; Losartan; Losartan-N1-glucuronide; Losartan-M4 (glucuronide derivative); Losartan-N2-glucuronide / Losartan-M7; L-lysine; L-malate; Maltose; Maltohexaose; maltotriose; D-Mannose; D-Mannose 6-phosphate; mannotriose (beta-1,4); Midazolam; Midazolam Glucuronide; Midazolam-Glucuronide; Melibiose; methanol; D-Methionine; L-methionine; L-methionyl-L-alanine; L-methionine-R-sulfoxide; L-Methionine Sulfoxide; magnesium; Misonidazole; Misonidazole Glucuronide; Mn2+; D-Mannitol; 3-(n-Morpholino)Propanesulfonic Acid; Menaquinone 7; Menaquinone 8; Morphine; Morphine 3-Glucuronide; Morphine 6-Glucuronide; methanesulfonate; Metronidazole; Metronidazole Beta-D-Glucuronide; Sodium; Nicotinate; Nicotinamide; Nitrosochloramphenicol; Ammonium; NMN; Nitrite; Nitrate; Nisoldipine (M5); Nisoldipine (M5) Glucuronide; Norverapamil; Norverapamil Glucuronide; Nitrazepam, Benzalin, Neozepam; O2; octadecanoate (n-C18:0); O-Desmethylepigalantamine; O-Desmethylepigalantamine Glucuronide; O-Desmethylgalantamine; O-Desmethylgalantamine Glucuronide; Etravarine Monohydroxylated (M1, M2, M3); Etravarine Monohydroxylated Glucuronide (M7); P-Hydroxyphenobarbital; Phenobarbital O-Glucuronide; Ornithine; oxalate(2-); phenylacetate; Lead; p-Cresol; L-phenylalanine; Protoheme; p-hydroxyphenylpropionic acid; 3-(3-Hydroxyphenyl)Propionate Glucuronide; Phenacetin Glucuronide; hydrogenphosphate; Pimelate; (R)-Pantothenate; Propionate; Diphosphate; Phenylpropanoate; L-proline; Probenecid; Probenecid Acyl Beta-D-Glucuronide; Prontosil; Prontosil Glucuronide; Propranolol; Propranolol Glucuronide; Paroxetine Mi; Paroxetine Mii; Paroxetine Mii Glucuronide; Paroxetine Mi Glucuronide; Putrescine; pitavastatin; pitavastatin-glucuronide; pravastatin; pravastatin glucuronide; Pyridoxamine; Pyridoxal; Pyridoxine; R406; Lactam N-Glucuronide Of R406; R529; Glucuronide R529; R788 (Fostamatinib); Regorafenib; regorafenib-N-ß-glucuronide.
Boundary reactions, extracellular space, both ways: Repaglinide; Repaglinide Acyl-Beta-D-Glucuronide; D-ribose; Riboflavin; SKF 104557 (N-Despropyl Ropinirole); SKF 104557 Carbamyl Glucuronide; SKF 96990; SKF 96990 Glucuronide; Hydroxy Ropinirole; SKF 89124 Glucuronide; rosuvastatin; rosuvastatin-glucuronide; Salicin; Sb-611855 (Intermediate Of M3); Sb_Y (Intermediate Of M4); D-glucitol; SCH 488128; SCH 57871; SCH 57871 Glucuronide; selenate; selenite; D-serine; L-serine; Nw 1689 (N-Dealkylated Safinamide); Nw 1689 Acyl Glucuronide; Sulfathiazole; Sulfathiazole Glucuronide; Siroheme; simvastatin-acyl-glucuronide; 2-Sulfamoylacetylphenol; 2-Sulfamoylacetylphenol Glucuronide; simvastatin dihydroxy acid form; SN-38; SN38 glucuronide; sulfate; Spermidine; Sulfinpyrazone; Sulfinpyrazone Glucuronide; Sulfinpyrazone Sulfone; Sulfinpyrazone Sulfone Glucuronide; Sitagliptin; Sitagliptin M3 (Ether Glucuronide Conjugate Of A Hydroxylated Derivative); Sitagliptin M4 (N-Carbomyl Glucuronide Conjugate); Succinate; Sucrose; sulfoacetate; D-Tagaturonate; N-(2-Methyl-3-Chlorophenyl)-Anthranilic Acid; Taurine; taurocholate; taurochenodeoxycholate; Taurodeoxycholic acid; Troglitazone; Troglitazone Glucuronide; 5,6,7,8-Tetrahydrofolate; Thiamin; L-threonine; thiomethyl-sulphoxide-conjugate-acetaminophen; Thymidine; Tolfenamic Acid; Tolfenamic Acid 1A; Tolfenamic Acid 1B; Tolfenamic Acid 1X; Tolfenamic Acid 2; Tolfenamic Acid 2A; Tolfenamic Acid 3; Tolfenamic Acid 4; N-(2-Hydroxymethyl-3-Chlorophenyl)-Anthranilic Acid; N-(2-Hydroxymethyl-3-Chloro-4-Hydroxyphenyl)-Anthranilic Acid; N-(2-Formyl-3-Chlorophenyl) Anthranilic Acid; N-(2-Methyl-3- Chloro-4-Hydroxyphenyl)-Anthranilic Acid; Tolfenamic Acid M4A; N-(2-Methyl-3-Chloro-5-Hydroxyphenyl)-Anthranilic Acid; Tolfenamic Acid M5A; Tolfenamic Acid M5B; N-(2-Carboxy-3-Chlorophenyl)-Anthranilic Acid; N-(2-Methyl-3-Chloro-4-Metoxyphenyl)-Anthranilic Acid; Telmisartan; Telmisartan Glucuronide; trimethylamine; thiomethyl-conjugate-acetaminophen; Trimethylamine N-oxide; Tolcapone; Tolcapone N-Acetyl Amino Metabolite; Tolcapone N-Acetyl Amino Glucuronide; Tolcapone Amine Derivative; Tolcapone Amine Glucuronide; Tolcapone 3-Beta-D-Glucuronide; Tempol 1-O-Glucuronide And 4-O-Glucoside; Tempol 4-O-Glucoside; Tempol 4-O-Glucuronide; Tempol Hydroxylamine; Trehalose; L-tryptophan; thiomethyl-sulphoxide-acetaminophen-glucuronide; thiosulfate(2-); tetradecanoate (n-C14:0); L-tyrosine; uracil; Uridine; L-valine; Xanthine; aldehydo-D-xylose; Zinc.